One subsystem of SRR9220803.asm1 (Gibbons-Lab/2021_microbiome_course_data), a genome-scale metabolic model of an organism or community that the file does not name: 5 reactions and 3 genes.
The model file names no subsystems; reactions are grouped by the subsystem or pathway that their identifiers have in BiGG, VMH, KEGG or MetaCyc, so a group may be only a fragment of its pathway.

1. Dihydrofolate:NAD+ oxidoreductase, EC 1.5.1.3
   Folate + H+ + Nicotinamide adenine dinucleotide - reduced -> 7,8-Dihydrofolate + Nicotinamide adenine dinucleotide  (cytosol)
   Genes: k141_27_232
   KEGG R02235; MetaNetX MNXR97399

2. Dihydroneopterin aldolase
   Dihydroneopterin -> 2 Amino 4 hydroxy 6 hydroxymethyl 7 8 dihydropteridine + Glycolaldehyde  (cytosol)
   Genes: k141_27_256
   MetaNetX MNXR138235

3. Dihydropteroate synthase
   2 Amino 4 hydroxy 6 hydroxymethyl 7 8 dihydropteridine + 4-Aminobenzoate -> Dihydropteroate + H2O  (cytosol)
   Genes: k141_27_255
   MetaNetX MNXR142732

4. 5,6,7,8-Tetrahydrofolate:NAD+ oxidoreductase, EC 1.5.1.3
   Folate + 2 H+ + 2 Nicotinamide adenine dinucleotide - reduced -> 2 Nicotinamide adenine dinucleotide + 5,6,7,8-Tetrahydrofolate  (cytosol)
   Genes: k141_27_232
   KEGG R00937; MetaNetX MNXR104809

5. 5,6,7,8-Tetrahydrofolate:NADP+ oxidoreductase, EC 1.5.1.3
   Folate + 2 H+ + 2 Nicotinamide adenine dinucleotide phosphate - reduced -> 2 Nicotinamide adenine dinucleotide phosphate + 5,6,7,8-Tetrahydrofolate  (cytosol)
   Genes: k141_27_232
   KEGG R00940; MetaNetX MNXR104810

Genes: k141_27_232, k141_27_256, k141_27_255

Subsystem: Folate biosynthesis